AGORA2 Escherichia coli O104 H4 str 11 4623: Galactose metabolism
Organism: Escherichia coli O104 H4 str 11 4623
17 reactions and 23 genes.

reaction | equation | compartment | EC | gene rule | PMID
galactose-6-phosphate isomerase | 6-Phospho-D-galactose <-> D-Tagatose 6-phosphate | cytosol | 5.3.1.26 | EUJG_RS05820 or WP_000151732.1 | -
Galactitol-1-phosphate dehydrogenase | Galactitol 1-phosphate + Nicotinamide adenine dinucleotide <-> proton + Nicotinamide adenine dinucleotide - reduced + D-Tagatose 6-phosphate | cytosol | 1.1.1.251 | (EUJG_RS18440 or WP_000844245.1) or (EUJG_RS18440 or WP_000844245.1) | -
galactonate dehydratase | D-Galactonate -> 2-Dehydro-3-deoxy-D-galactonate + Water | cytosol | 4.2.1.6 | EUJG_RS09850 or EUJG_RS09850 | -
2-dehydro-3-deoxygalactonokinase | 2-Dehydro-3-deoxy-D-galactonate + ATP -> 2-Dehydro-3-deoxy-D-galactonate 6-phosphate + ADP + proton | cytosol | 2.7.1.58 | EUJG_RS09840 | -
2-dehydro-3-deoxy-6-phosphogalactonate aldolase | 2-Dehydro-3-deoxy-D-galactonate 6-phosphate <-> Glyceraldehyde 3-phosphate + Pyruvate | cytosol | 4.1.2.21 | EUJG_RS09845 or EUJG_RS13330 | -
Tagatose-bisphosphate aldolase | D-Tagatose 1,6-biphosphate <-> Dihydroxyacetone phosphate + Glyceraldehyde 3-phosphate | cytosol | 4.1.2.40 | EUJG_RS12935 | -
galactitol-1-phosphate:NAD+ oxidoreductase | Galactitol 1-phosphate + Nicotinamide adenine dinucleotide <-> L-Tagatose 6-phosphate + Nicotinamide adenine dinucleotide - reduced | cytosol | - | WP_000844245.1 or EUJG_RS18440 | -
3-Ketolactose galactohydrolase | 3-Ketolactose + Water <-> 3-Keto-beta-D-galactose + beta D-glucose | cytosol | - | EUJG_RS04360 | -
b-galactosidase | Water + Lactose -> D-Galactose + D-glucose | cytosol | 3.2.1.23 | EUJG_RS04360 or EUJG_RS04360 | -
D-Galactose:NAD+ 1-oxidoreductase | D-Galactose + proton + Nicotinamide adenine dinucleotide - reduced <-> galactitol + Nicotinamide adenine dinucleotide | cytosol | - | WP_001058807.1 | -
D-Galactose:NADP+ 1-Oxidoreductase | D-Galactose + proton + Nicotinamide adenine dinucleotide phosphate - reduced <-> galactitol + Nicotinamide adenine dinucleotide phosphate | cytosol | 1.1.1.21 | WP_001058807.1 | -
Galactokinase | ATP + D-Galactose -> ADP + D-galactopyranose 1-phosphate + proton | cytosol | 2.7.1.6 | WP_000053415.1 or EUJG_RS02520 | -
Galactose-1-Phosphate Uridylyltransferase | D-galactopyranose 1-phosphate + proton + UTP <-> Diphosphate + UDP-D-galactose(2-) | cytosol | 2.7.7.10, 2.7.7.64 | WP_000191531.1 or EUJG_RS02515 | -
UDPglucose 4-Epimerase | UDPglucose <-> UDP-D-galactose(2-) | cytosol | 5.1.3.2 | EUJG_RS02510 or EUJG_RS18660 or WP_001265438.1 | -
UDPglucose-Hexose-1-Phosphate Uridylyltransferase | D-galactopyranose 1-phosphate + UDPglucose <-> D-Glucose 1-phosphate + UDP-D-galactose(2-) | cytosol | 2.7.7.12 | - | -
UTP-Glucose-1-Phosphate Uridylyltransferase | D-Glucose 1-phosphate + proton + UTP <-> Diphosphate + UDPglucose | cytosol | 2.7.7.9 | WP_000718995.1 or WP_000183060.1 or EUJG_RS23705 or EUJG_RS18665 | -
1,4-Lactone hydroxyacylhydrolase | 1,4-Lactone + Water <-> 4-Hydroxyacid + proton | cytosol | - | WP_000635545.1 | -